Nitrotoluene degradation in Mycobacterium kansasii
Subsystem of 1768.39 (emmamglass/ProbioticsAndWomensHealth), a genome-scale metabolic model of Mycobacterium kansasii. It holds 5 reactions and 3 genes.
The model file names no subsystems; reactions are grouped by the subsystem or pathway that their identifiers have in BiGG, VMH, KEGG or MetaCyc, so a group may be only a fragment of its pathway.
The model names genes by KEGG entries, such as mkn:MKAN_12065. These are probably homologs, not this organism's own genes.

- 2,4-Diamino-6-nitrotoluene + Acetyl-CoA => 4-Acetamido-2-amino-6-nitrotoluene + CoA in the cytosol. acetyl-CoA:2,4-diamino-6-nitrotoluene N-acetyltransferase (EC 2.3.1.5), encoded by mkn:MKAN_12065.
- 2,4-DNT + NADH + O2 + H+ <=> 4-Methyl-5-nitrocatechol + NAD + Nitrite in the cytosol. R09233 (EC 1.14.12.-, 1.14.12.24), encoded by bana:BARAN1_0305.
- Trinitrotoluene + 2 NADPH + 2 H+ <=> 4-Hydroxylamino-2,6-dinitrotoluene + H2O + 2 NADP in the cytosol. rxn07804 (EC 1.-.-.-), encoded by mxe:MYXE_01730.
- 2 NADH + 2 H+ + Trinitrotoluene <=> H2O + 2 NAD + 4-Hydroxylamino-2,6-dinitrotoluene in the cytosol. rxn07807 (EC 1.-.-.-), encoded by mxe:MYXE_01730.
- 2 NADH + 2 H+ + Trinitrotoluene <=> 2-Hydroxylamino-4,6-dinitrotoluene + H2O + 2 NAD in the cytosol. rxn07832 (EC 1.-.-.-), encoded by mxe:MYXE_01730.